Organism: Homo sapiens
Category: Metabolic

## Reactions and transport
1. NADH + Dihydroxyacetone phosphate + Hydrogen Ion => NAD + Glycerol 3-phosphate; catalyst: Glycerol-3-phosphate dehydrogenase [NAD(+)], cytoplasmic (GPD1)
2. Anteisopentacosanoyl-CoA + Glycerol 3-phosphate => Coenzyme A + LPA(a-25:0/0:0); catalyst: Glycerol-3-phosphate acyltransferase 1, mitochondrial (GPAM)
3. LPA(a-25:0/0:0) + Heneicosanoyl-CoA => Coenzyme A + PA(a-25:0/21:0); catalyst: 1-acyl-sn-glycerol-3-phosphate acyltransferase alpha (AGPAT1)
4. Water + PA(a-25:0/21:0) => DG(a-25:0/21:0/0:0) + Phosphate; catalyst: Phosphatidate phosphatase LPIN1 (LPIN1)
5. DG(a-25:0/21:0/0:0) + Tridecanoyl-CoA => Coenzyme A + TG(a-25:0/21:0/13:0); catalyst: Diacylglycerol O-acyltransferase 1 (DGAT1)

## Linked pathways
Glycolysis via Dihydroxyacetone phosphate

## Proteins
Glycerol-3-phosphate acyltransferase 1, mitochondrial (GPAM, Q9HCL2); Glycerol-3-phosphate dehydrogenase [NAD(+)], cytoplasmic (GPD1, P21695); 1-acyl-sn-glycerol-3-phosphate acyltransferase alpha (AGPAT1, Q99943); Diacylglycerol O-acyltransferase 1 (DGAT1, O75907); Phosphatidate phosphatase LPIN1 (LPIN1, Q14693)

## Metabolites
Anteisopentacosanoyl-CoA; Coenzyme A; DG(a-25:0/21:0/0:0); Dihydroxyacetone phosphate; Glycerol 3-phosphate; Heneicosanoyl-CoA; Hydrogen Ion; LPA(a-25:0/0:0); NAD; NADH; PA(a-25:0/21:0); Phosphate; TG(a-25:0/21:0/13:0); Tridecanoyl-CoA; Water

## Summary
A triglyceride (TG, triacylglycerol, TAG, or triacylglyceride) is an ester derived from glycerol and three fatty acids. Triglycerides are the main constituents of body fat in humans and other animals, as well as vegetable fat. They are also present in the blood to enable the bidirectional transference of adipose fat and blood glucose from the liver, and are a major component of human skin oils. (Wikipedia) De novo biosynthesis of triglycerides is also known as the phosphatidic acid pathway, and it is mainly associated with the liver and adipose tissue. All membrane-localized enzymes are coloured dark green in the image. First, dihydroxyacetone phosphate (or glycerone phosphate) from glycolysis is used by the cytosolic enzyme glycerol-3-phosphate dehydrogenase [NAD(+)] to synthesize sn-glycerol 3-phosphate. Second, the mitochondrial outer membrane enzyme glycerol-3-phosphate acyltransferase esterifies an acyl-group to the sn-1 position of sn-glycerol 3-phosphate to form 1-acyl-sn-glycerol 3-phosphate (lysophosphatidic acid or LPA). The next three steps are localized to the endoplasmic reticulum membrane. The enzyme 1-acyl-sn-glycerol-3-phosphate acyltransferase converts LPA into phosphatidic acid (1,2-diacyl-sn-glycerol 3-phosphate) by esterifying an acyl-group to the sn-2 position of the glycerol backbone. Next, magnesium-dependent phosphatidate phosphatase catalyzes the conversion of phosphatidic acid into diacylglycerol. Last, the enzyme diacylglycerol O-acyltransferase synthesizes triacylglycerol from diacylglycerol and a fatty acyl-CoA.

## References
PMID 18238778, PMID 21873652, PMID 16214399, PMID 8944226, PMID 24549054, PMID 7772607, PMID 14702039, PMID 17974005

Pathway: De Novo Triacylglycerol Biosynthesis TG(a-25:0/21:0/13:0) (SMP0039027, PW039931)